Staphylococcus aureus subsp. aureus N315_GCF_000009645.1.seed (wupeng1998/PEAR): Purine metabolism
Organism: Staphylococcus aureus subsp. aureus N315
70 reactions and 56 genes.
The model file names no subsystems; reactions are grouped by the subsystem or pathway that their identifiers have in BiGG, VMH, KEGG or MetaCyc, so a group may be only a fragment of its pathway.

1. XTP pyrophosphohydrolase, EC 3.6.1.-, 3.6.1.19, 3.6.1.66
   H2O + XTP -> PPi + 2 H+ + XMP  (cytosol)
   Genes: WP_000659319.1

2. Xanthosine-5'-phosphate:L-glutamine amido-ligase (AMP-forming), EC 6.3.5.2
   H2O + ATP + L-Glutamine + XMP -> PPi + AMP + L-Glutamate + 3 H+ + GMP  (cytosol)
   Genes: WP_000424963.1 or WP_000424963.1

3. inosine-5'-phosphate:NADP+ oxidoreductase (aminating), EC 1.6.6.8, 1.7.1.7
   NADPH + 2 H+ + GMP -> NADP + NH3 + IMP  (cytosol)
   Genes: WP_000688122.1

4. IMP:L-aspartate ligase (GDP-forming), EC 6.3.4.4
   GTP + L-Aspartate + IMP -> Phosphate + GDP + 2 H+ + Adenylosuccinate  (cytosol)
   Genes: WP_000095328.1

5. N6-(1,2-dicarboxyethyl)AMP AMP-lyase (fumarate-forming), EC 4.3.2.2
   Adenylosuccinate <-> AMP + Fumarate  (cytosol)
   Genes: WP_000572878.1 or WP_000572878.1

6. 1-(5'-Phosphoribosyl)-5-amino-4-(N-succinocarboxamide)-imidazole AMP-lyase, EC 4.3.2.2
   SAICAR <-> H+ + Fumarate + AICAR  (cytosol)
   Genes: WP_000572878.1

7. 1-(5'-Phosphoribosyl)-5-amino-4-imidazolecarboxamide:pyrophosphate phosphoribosyltransferase, EC 2.4.2.7
   PPi + H+ + AICAR <-> PRPP + 5-Amino-4-imidazolecarboxyamide  (cytosol)
   Genes: WP_000364542.1

8. IMP:diphosphate phospho-D-ribosyltransferase, EC 2.4.2.8
   PRPP + HYXN -> PPi + H+ + IMP  (cytosol)
   Genes: WP_000551283.1

9. Inosine 5'-monophosphate phosphohydrolase, EC 3.1.3.5, 3.1.3.99
   H2O + IMP -> Phosphate + Inosine  (cytosol)
   Genes: WP_000645787.1

10. inosine:phosphate alpha-D-ribosyltransferase, EC 2.4.2.1, 2.4.2.15
   Phosphate + Inosine <-> HYXN + Ribose 1-phosphate  (cytosol)
   Genes: WP_000160304.1 or WP_000843292.1

11. Inosine ribohydrolase, EC 3.2.2.1, 3.2.2.2, 3.2.2.8
   H2O + Inosine <-> D-Ribose + HYXN  (cytosol)
   Genes: WP_000823221.1

12. Adenosine ribohydrolase, EC 3.2.2.1, 3.2.2.7, 3.2.2.8
   H2O + Adenosine <-> D-Ribose + Adenine  (cytosol)
   Genes: WP_000823221.1

13. AMP:diphosphate phospho-D-ribosyltransferase, EC 2.4.2.7, 2.4.2.8
   PRPP + Adenine -> PPi + AMP + H+  (cytosol)
   Genes: WP_000364542.1

14. Adenosine:phosphate alpha-D-ribosyltransferase, EC 2.4.2.1
   Phosphate + Adenosine <-> Adenine + Ribose 1-phosphate  (cytosol)
   Genes: WP_000160304.1 or WP_000843292.1

15. Deoxyadenosine:orthophosphate ribosyltransferase, EC 2.4.2.1
   Phosphate + Deoxyadenosine <-> Adenine + deoxyribose-1-phosphate  (cytosol)
   Genes: WP_000160304.1 or WP_000843292.1

16. Deoxyguanosine:orthophosphate ribosyltransferase, EC 2.4.2.1, 2.4.2.4
   Phosphate + Deoxyguanosine <-> Guanine + deoxyribose-1-phosphate  (cytosol)
   Genes: WP_000160304.1 or WP_000843292.1

17. guanosine:phosphate alpha-D-ribosyltransferase, EC 2.4.2.1, 2.4.2.15
   Phosphate + Guanosine <-> Guanine + Ribose 1-phosphate  (cytosol)
   Genes: WP_000160304.1 or WP_000843292.1

18. GMP:diphosphate 5-phospho-alpha-D-ribosyltransferase, EC 2.4.2.22, 2.4.2.7, 2.4.2.8
   PRPP + Guanine -> PPi + H+ + GMP  (cytosol)
   Genes: WP_000551283.1

19. Guanosine 5'-monophosphate phosphohydrolase, EC 3.1.3.5
   H2O + GMP -> Phosphate + Guanosine  (cytosol)
   Genes: WP_000645787.1

20. ATP:GMP phosphotransferase, EC 2.7.4.8
   ATP + H+ + GMP <-> ADP + GDP  (cytosol)
   Genes: WP_000368226.1

21. Xanthosine:orthophosphate ribosyltransferase, EC 2.4.2.-, 2.4.2.1
   Phosphate + Xanthosine <-> XAN + Ribose 1-phosphate  (cytosol)
   Genes: WP_000160304.1 or WP_000843292.1

22. XMP:pyrophosphate phosphoribosyltransferase, EC 2.4.2.22, 2.4.2.8
   PRPP + XAN -> PPi + H+ + XMP  (cytosol)
   Genes: WP_000421410.1

23. Xanthosine 5'-phosphate phosphohydrolase, EC 3.1.3.5
   H2O + XMP -> Phosphate + Xanthosine  (cytosol)
   Genes: WP_000645787.1

24. IMP:NAD+ oxidoreductase, EC 1.1.1.205
   H2O + NAD + IMP <-> NADH + H+ + XMP  (cytosol)
   Genes: WP_000264071.1

25. Deoxyinosine:orthophosphate ribosyltransferase, EC 2.4.2.1, 2.4.2.4
   Phosphate + Deoxyinosine <-> HYXN + deoxyribose-1-phosphate  (cytosol)
   Genes: WP_000160304.1 or WP_000843292.1

26. IMP 1,2-hydrolase (decyclizing), EC 2.1.2.3, 3.5.4.10
   H2O + IMP <-> FAICAR  (cytosol)
   Genes: WP_000709277.1

27. 10-Formyltetrahydrofolate:5'-phosphoribosyl-5-amino-4-imidazolecarboxamide formyltransferase, EC 2.1.2.3
   10-Formyltetrahydrofolate + AICAR <-> Tetrahydrofolate + FAICAR  (cytosol)
   Genes: WP_000709277.1

28. 10-Formyltetrahydrofolate:5'-phosphoribosylglycinamide formyltransferase, EC 2.1.2.2
   10-Formyltetrahydrofolate + GAR <-> H+ + Tetrahydrofolate + N-Formyl-GAR  (cytosol)
   Genes: WP_000238669.1

29. 5'-Phosphoribosylformylglycinamide:L-glutamine amido-ligase (ADP-forming), EC 6.3.5.3
   H2O + ATP + L-Glutamine + N-Formyl-GAR -> ADP + Phosphate + L-Glutamate + H+ + 5'-Phosphoribosylformylglycinamidine  (cytosol)
   Genes: WP_000032740.1 and WP_000666806.1 and WP_000848350.1

30. 2-(Formamido)-N1-(5-phosphoribosyl)acetamidine cyclo-ligase (ADP-forming), EC 6.3.3.1
   ATP + 5'-Phosphoribosylformylglycinamidine -> ADP + Phosphate + H+ + AIR  (cytosol)
   Genes: WP_000030811.1

31. 5-amino-1-(5-phospho-D-ribosyl)imidazole:carbon-dioxide ligase (ADP-forming), EC 6.3.4.18
   ATP + H2CO3 + AIR -> ADP + Phosphate + H+ + 5-phosphoribosyl-5-carboxyaminoimidazole  (cytosol)
   Genes: WP_001010413.1

32. 5-carboxyamino-1-(5-phospho-D-ribosyl)imidazole carboxymutase, EC 5.4.99.18
   5-phosphoribosyl-5-carboxyaminoimidazole <-> 5'-Phosphoribosyl-4-carboxy-5-aminoimidazole  (cytosol)
   Genes: WP_000861572.1

33. 1-(5-Phosphoribosyl)-5-amino-4-carboxyimidazole:L-aspartate ligase (ADP-forming), EC 6.3.2.6
   ATP + L-Aspartate + 5'-Phosphoribosyl-4-carboxy-5-aminoimidazole -> ADP + Phosphate + H+ + SAICAR  (cytosol)
   Genes: WP_000174053.1

34. 5-phosphoribosylamine:diphosphate phospho-alpha-D-ribosyltransferase (glutamate-amidating), EC 2.4.2.14
   H2O + L-Glutamine + PRPP -> PPi + L-Glutamate + H+ + 5-Phosphoribosylamine  (cytosol)
   Genes: WP_000483720.1

35. 5-Phospho-D-ribosylamine:glycine ligase (ADP-forming), EC 6.3.4.13
   ATP + Glycine + 5-Phosphoribosylamine -> ADP + Phosphate + H+ + GAR  (cytosol)
   Genes: WP_001101899.1

36. guanosine-3',5'-bis(diphosphate) 3'-diphosphohydrolase, EC 3.1.7.2
   H2O + Guanosine 3',5'-bis(diphosphate) -> PPi + GDP  (cytosol)
   Genes: WP_001058587.1

37. ATP:AMP phosphotransferase, EC 2.7.4.3
   ATP + AMP + H+ <-> 2 ADP  (cytosol)
   Genes: WP_001021468.1

38. 2'-Deoxyguanosine 5'-triphosphate:oxydized-thioredoxin 2'-oxidoreductase, EC 1.17.4.2
   GTP + trdrd -> H2O + dGTP + trdox  (cytosol)
   Genes: WP_001071729.1

39. dGTP:pyruvate 2-O-phosphotransferase, EC 2.7.1.40
   Pyruvate + dGTP <-> Phosphoenolpyruvate + H+ + dGDP  (cytosol)
   Genes: WP_001232648.1

40. dATP:pyruvate 2-O-phosphotransferase, EC 2.7.1.40
   Pyruvate + dATP <-> Phosphoenolpyruvate + H+ + dADP  (cytosol)
   Genes: WP_001232648.1

41. ATP:dAMP phosphotransferase, EC 2.7.4.11, 2.7.4.3
   ATP + H+ + dAMP <-> ADP + dADP  (cytosol)
   Genes: WP_001021468.1

42. ATP:dADP phosphotransferase, EC 2.7.4.6
   ATP + dADP <-> ADP + dATP  (cytosol)
   Genes: WP_000442480.1

43. ATP:(d)GMP phosphotransferase, EC 2.7.4.12, 2.7.4.8
   ATP + H+ + dGMP <-> ADP + dGDP  (cytosol)
   Genes: WP_000368226.1

44. ATP:dGDP phosphotransferase, EC 2.7.4.6
   ATP + dGDP <-> ADP + dGTP  (cytosol)
   Genes: WP_000442480.1

45. 2'-Deoxyguanosine 5'-triphosphate diphosphohydrolase, EC 3.6.1.-, 3.6.1.19
   H2O + dGTP -> PPi + 2 H+ + dGMP  (cytosol)
   Genes: WP_000951441.1

46. 2'-Deoxyguanosine 5'-monophosphate phosphohydrolase, EC 3.1.3.5
   H2O + dGMP -> Phosphate + Deoxyguanosine  (cytosol)
   Genes: WP_000538141.1 or WP_000645787.1

47. ATP:deoxyguanosine 5'-phosphotransferase, EC 2.7.1.113
   ATP + Deoxyguanosine -> ADP + H+ + dGMP  (cytosol)
   Genes: WP_001039516.1 and WP_001067261.1

48. ATP:GDP phosphotransferase, EC 2.7.4.6
   ATP + GDP <-> ADP + GTP  (cytosol)
   Genes: WP_000442480.1

49. Adenosine 5'-monophosphate phosphohydrolase, EC 3.1.3.5
   H2O + AMP -> Phosphate + Adenosine  (cytosol)
   Genes: WP_000645787.1

50. ATP:IDP phosphotransferase, EC 2.7.4.6
   ATP + IDP <-> ADP + ITP  (cytosol)
   Genes: WP_000442480.1

51. Inosine 5'-triphosphate pyrophosphohydrolase, EC 3.6.1.-, 3.6.1.19, 3.6.1.8
   H2O + ITP -> PPi + 2 H+ + IMP  (cytosol)
   Genes: WP_000659319.1

52. ADPribose ribophosphohydrolase, EC 3.6.1.-, 3.6.1.13, 3.6.1.21
   H2O + ADPribose -> AMP + 2 H+ + ribose-5-phosphate  (cytosol)
   Genes: WP_000365240.1

53. 2'-Deoxyadenosine 5'-diphosphate:oxidized-thioredoxin 2'-oxidoreductase, EC 1.17.4.1
   ADP + trdrd -> H2O + dADP + trdox  (cytosol)
   Genes: WP_000562498.1 and WP_000692521.1 and WP_000855514.1

54. GTP:pyruvate 2-O-phosphotransferase, EC 2.7.1.40
   Pyruvate + GTP -> GDP + Phosphoenolpyruvate + H+  (cytosol)
   Genes: WP_001232648.1

55. ATP:GTP 3'-diphosphotransferase, EC 2.7.6.5
   ATP + GTP -> AMP + 2 H+ + Guanosine 5'-triphosphate,3'-diphosphate  (cytosol)
   Genes: WP_001058587.1 or WP_000289136.1 or WP_001077683.1

56. ATP diphosphate-lyase (cyclizing; 3',5'-cyclic-AMP-forming), EC 4.6.1.1
   ATP -> PPi + H+ + cAMP  (cytosol)
   Genes: WP_000224619.1

57. Urea amidohydrolase, EC 3.5.1.5
   H2O + 2 H+ + Urea -> CO2 + 2 NH3  (cytosol)
   Genes: (WP_000008673.1 and WP_000612126.1 and WP_000545928.1) or (WP_000002973.1 and WP_000344352.1 and WP_000565254.1 and WP_000634589.1)

58. 2',3'-Cyclic AMP 3'-nucleotidohydrolase, EC 3.1.4.16
   H2O + 2',3'-Cyclic AMP -> H+ + 3'-AMP  (cytosol)
   Genes: WP_000414165.1 or WP_000065030.1

59. 2',3'-Cyclic GMP 3'-nucleotidohydrolase, EC 3.1.4.16
   H2O + 2',3'-Cyclic GMP -> H+ + Gp  (cytosol)
   Genes: WP_000414165.1 or WP_000065030.1

60. GTP phosphohydrolase (vesicle-releasing), EC 3.6.1.15, 3.6.1.5, 3.6.5.1
   H2O + GTP -> Phosphate + GDP + H+  (cytosol)
   Genes: WP_000847936.1

61. GTP diphosphohydrolase (diphosphate-forming), EC 3.6.1.19, 3.6.1.8
   H2O + GTP -> PPi + 2 H+ + GMP  (cytosol)
   Genes: WP_000951441.1

62. 2'-Deoxyguanosine 5'-diphosphate:oxidized-thioredoxin 2'-oxidoreductase, EC 1.17.4.1
   GDP + trdrd -> H2O + dGDP + trdox  (cytosol)
   Genes: (WP_000562498.1 and WP_000692521.1 and WP_000855514.1) or WP_001065801.1 or WP_000240663.1 or WP_001018928.1

63. ATP:carbamate phosphotransferase, EC 2.7.2.2
   ATP + CO2 + NH3 <-> ADP + 2 H+ + Carbamoylphosphate  (cytosol)
   Genes: WP_001074342.1 or WP_000660028.1

64. ATP diphosphohydrolase (diphosphate-forming), EC 3.6.1.8
   H2O + ATP -> PPi + AMP + 2 H+  (cytosol)
   Genes: WP_000951441.1

65. 2'-Deoxyinosine-5'-triphosphate pyrophosphohydrolase, EC 3.6.1.-, 3.6.1.19
   H2O + dITP -> PPi + 2 H+ + dIMP  (cytosol)
   Genes: WP_000659319.1

66. 2'-Deoxyadenosine 5'-triphosphate:oxydized-thioredoxin 2'-oxidoreductase, EC 1.17.4.2
   ATP + trdrd -> H2O + dATP + trdox  (cytosol)
   Genes: WP_001071729.1

67. rxn04457
   5-Hydroxy-2-oxo-4-ureido-2,5-dihydro-1H-imidazole-5-carboxylate -> CO2 + (R)-Allantoin  (cytosol)

68. 3'-phosphoadenylyl-sulfate sulfohydrolase, EC 3.6.1.9, 3.6.2.2
   Adenosine 3-5-bisphosphate + Sulfate + 2 H+ -> H2O + 3-phosphoadenylylsulfate  (cytosol)

69. ATP:deoxyadenosine 5'-phosphotransferase, EC 2.7.1.76
   ATP + Deoxyadenosine -> ADP + H+ + dAMP  (cytosol)
   Genes: WP_001039516.1 and WP_001067261.1

70. 2'-Deoxyadenosine 5'-monophosphate phosphohydrolase, EC 3.1.3.5
   H2O + dAMP -> Phosphate + Deoxyadenosine  (cytosol)
   Genes: WP_000645787.1

Genes: WP_000551283.1, WP_000160304.1, WP_000843292.1, WP_000572878.1, WP_000364542.1, WP_000659319.1, WP_001058587.1, WP_000688122.1, WP_001021468.1, WP_000645787.1, WP_001232648.1, WP_000538141.1, WP_000424963.1, WP_001071729.1, WP_001039516.1, WP_001067261.1, WP_000823221.1, WP_000483720.1, WP_000442480.1, WP_000095328.1, WP_000368226.1, WP_000174053.1, WP_000421410.1, WP_000709277.1, WP_000861572.1, WP_000365240.1, WP_001101899.1, WP_000562498.1, WP_000692521.1, WP_000855514.1, WP_000289136.1, WP_001077683.1, WP_000224619.1, WP_000008673.1, WP_000612126.1, WP_000545928.1, WP_000002973.1, WP_000344352.1, WP_000565254.1, WP_000634589.1, WP_000030811.1, WP_000414165.1, WP_000065030.1, WP_000264071.1, WP_000847936.1, WP_000951441.1, WP_000032740.1, WP_000666806.1, WP_000848350.1, WP_001065801.1, WP_000240663.1, WP_001018928.1, WP_001074342.1, WP_000660028.1, WP_001010413.1, WP_000238669.1